AGORA 1.03 Methanomassiliicoccus luminyensis B10: Glycolysis/gluconeogenesis
Organism: Methanomassiliicoccus luminyensis B10
21 reactions and 23 genes.

- ethanol + NADP+ <=> acetaldehyde + H+ + NADPH in the cytosol. alcohol dehydrogenase (ethanol, NADP) (EC 1.1.1.1, 1.1.1.184, 1.1.1.2), no gene assigned.
- acetaldehyde + H2O + NAD+ => acetate + 2 H+ + NADH in the cytosol. Aldehyde Dehydrogenase (Acetaldehyde, NAD) (EC 1.2.1.3, 1.2.1.5), encoded by g.223963.CDS.2314.
- acetate + ATP + CoA => Acetyl-CoA + AMP + Diphosphate in the cytosol. Acetyl Coenzyme A Synthetase (EC 6.2.1.1), encoded by g.223963.CDS.2093 or g.223963.CDS.19.
- D-Glycerate 2-phosphate <=> H2O + Phosphoenolpyruvate in the cytosol. Enolase (EC 4.2.1.11), encoded by g.223963.CDS.1561.
- ATP + D-Fructose 1-phosphate => ADP + D-Fructose 1,6-bisphosphate + H+ in the cytosol. fructose-1-phosphate kinase (EC 2.7.1.56), encoded by unknown gene and g.223963.CDS.114.
- D-Fructose 1,6-bisphosphate <=> Dihydroxyacetone phosphate + Glyceraldehyde 3-phosphate in the cytosol. Fructose-Bisphosphate Aldolase (EC 4.1.2.13), encoded by g.223963.CDS.493.
- Dihydroxyacetone phosphate <=> Glyceraldehyde 3-phosphate in the cytosol. Triose-Phosphate Isomerase (EC 5.3.1.1), encoded by g.223963.CDS.327.
- Glyceraldehyde 3-phosphate + NAD+ + phosphate <=> 3-Phospho-D-glyceroyl phosphate + H+ + NADH in the cytosol. Glyceraldehyde-3-Phosphate Dehydrogenase (EC 1.2.1.12, 1.2.1.59), encoded by g.223963.CDS.1528 or g.223963.CDS.545.
- 3-Phospho-D-glyceroyl phosphate + H2O => 3-Phospho-D-glycerate + H+ + phosphate in the cytosol. Acylphosphatase (EC 3.6.1.7), encoded by g.223963.CDS.2173.
- 3-Phospho-D-glycerate + ATP <=> 3-Phospho-D-glyceroyl phosphate + ADP in the cytosol. Phosphoglycerate Kinase (EC 2.7.2.3), encoded by g.223963.CDS.233 or g.223963.CDS.1143.
- 3-Phospho-D-glyceroyl phosphate <=> 2,3-bisphosphonato-D-glycerate(5-) + H+ in the cytosol. Diphosphoglyceromutase (EC 5.4.2.4), encoded by g.223963.CDS.1756 or g.223963.CDS.2460 or g.223963.CDS.1326.
- Glyceraldehyde 3-phosphate + NADP+ + phosphate <=> 3-Phospho-D-glyceroyl phosphate + H+ + NADPH in the cytosol. D-Glyceraldehyde-3-phosphate:NADP+ oxidoreductase(phosphorylating), encoded by g.223963.CDS.1528 or g.223963.CDS.1286.
- D-Glycerate 2-phosphate <=> 3-Phospho-D-glycerate in the cytosol. Phosphoglycerate Mutase (EC 5.4.2.1, 5.4.2.11, 5.4.2.12), encoded by g.223963.CDS.542.
- D-Fructose 1,6-bisphosphate + H2O => D-Fructose 6-phosphate + phosphate in the cytosol. Fructose-Bisphosphatase (EC 3.1.3.11), encoded by g.223963.CDS.756.
- beta-D-glucose 6-phosphate <=> D-Fructose 6-phosphate in the cytosol. beta-D-Glucose 6-phosphate ketol-isomerase (EC 5.3.1.9), encoded by g.223963.CDS.1266.
- D-Glucose 6-phosphate <=> D-Fructose 6-phosphate in the cytosol. Glucose-6-Phosphate Isomerase (EC 5.3.1.9), encoded by g.223963.CDS.1266.
- dihydrolipoamide + NAD+ => H+ + lipoamide + NADH in the cytosol. pyruvate dehydrogenase (dihydrolipoamide dehydrogenase), encoded by g.223963.CDS.1418 or g.223963.CDS.1182.
- GTP + Oxaloacetate => CO2 + GDP + Phosphoenolpyruvate in the cytosol. Phosphoenolpyruvate Carboxykinase (GTP), encoded by g.223963.CDS.2332.
- ATP + D-Tagatose 6-phosphate => ADP + H+ + D-Tagatose 1,6-biphosphate in the cytosol. Phosphofructokinase (EC 2.7.1.11, 2.7.1.144, 2.7.1.56), encoded by unknown gene and g.223963.CDS.114.
- D-Glucose 1-phosphate <=> D-Glucose 6-phosphate in the cytosol. Phosphoglucomutase (EC 5.4.2.2, 5.4.2.5, 5.4.2.8), encoded by unknown gene.
- ATP + H2O + pyruvate => AMP + 2 H+ + Phosphoenolpyruvate + phosphate in the cytosol. phosphoenolpyruvate synthase (EC 2.7.9.2), encoded by g.223963.CDS.1540.

Genes: g.223963.CDS.2093, g.223963.CDS.19, g.223963.CDS.2173, g.223963.CDS.2314, g.223963.CDS.1756, g.223963.CDS.2460, g.223963.CDS.1326, g.223963.CDS.1561, g.223963.CDS.493, g.223963.CDS.756, g.223963.CDS.114, g.223963.CDS.1266, g.223963.CDS.1528, g.223963.CDS.545, g.223963.CDS.1286, g.223963.CDS.1418, g.223963.CDS.1182, g.223963.CDS.2332, g.223963.CDS.233, g.223963.CDS.1143, g.223963.CDS.542, g.223963.CDS.1540, g.223963.CDS.327